nodulatedPlant (diCenzo-Lab/011_2023_Soybean_FBA): bja00790
Organism: an organism or community that the file does not name
15 reactions and 9 genes.
The model file names no subsystems; reactions are grouped by the subsystem or pathway that their identifiers have in BiGG, VMH, KEGG or MetaCyc, so a group may be only a fragment of its pathway.

1. Bacteroid_ADCS
   Bacteroid_chor + Bacteroid_gln__L => Bacteroid_4adcho + Bacteroid_glu__L  (cytosol)
   Genes: Bacteroid_bll2091 and Bacteroid_bll2092

2. Bacteroid_ADCL
   Bacteroid_4adcho => Bacteroid_4abz + Bacteroid_h + Bacteroid_pyr  (cytosol)

3. Bacteroid_DHPS
   Bacteroid_4abz + Bacteroid_6hmhpt <=> Bacteroid_dhpt + Bacteroid_h2o  (cytosol)
   Genes: Bacteroid_bll3059

4. Bacteroid_DHFS
   Bacteroid_atp + Bacteroid_dhpt + Bacteroid_glu__L => Bacteroid_adp + Bacteroid_dhf + Bacteroid_h + Bacteroid_pi  (cytosol)
   Genes: Bacteroid_blr0748

5. Bacteroid_DHFR
   Bacteroid_nadp + Bacteroid_thf <=> Bacteroid_dhf + Bacteroid_h + Bacteroid_nadph  (cytosol)
   Genes: Bacteroid_bll6510

6. Bacteroid_FOLR2
   Bacteroid_dhf + Bacteroid_nadp <=> Bacteroid_fol + Bacteroid_h + Bacteroid_nadph  (cytosol)
   Genes: Bacteroid_bll6510

7. Bacteroid_THFORy
   2 Bacteroid_nadp + Bacteroid_thf <=> Bacteroid_fol + 2 Bacteroid_h + 2 Bacteroid_nadph  (cytosol)
   Genes: Bacteroid_bll6510

8. Bacteroid_FAPNTPDH
   Bacteroid_fpymntp + Bacteroid_h2o <=> Bacteroid_25dapymntp + Bacteroid_for + Bacteroid_h  (cytosol)
   Genes: Bacteroid_bll5522

9. Bacteroid_GDH
   Bacteroid_25dapymntp <=> Bacteroid_daop  (cytosol)
   Genes: Bacteroid_bll5522

10. Bacteroid_AHDHPT
   Bacteroid_daop => Bacteroid_ahdt + Bacteroid_h2o  (cytosol)
   Genes: Bacteroid_bll5522

11. Bacteroid_AKP1
   Bacteroid_ahdt + 3 Bacteroid_h2o => Bacteroid_dhnpt + 3 Bacteroid_pi  (cytosol)
   Genes: Bacteroid_blr0534

12. Bacteroid_DHNPA2
   Bacteroid_dhnpt => Bacteroid_6hmhpt + Bacteroid_gcald  (cytosol)
   Genes: Bacteroid_bll3058

13. Bacteroid_HPPK2
   Bacteroid_6hmhpt + Bacteroid_atp => Bacteroid_6hmhptpp + Bacteroid_amp + Bacteroid_h  (cytosol)
   Genes: Bacteroid_bll3057

14. Bacteroid_DHPS2
   Bacteroid_4abz + Bacteroid_6hmhptpp => Bacteroid_dhpt + Bacteroid_ppi  (cytosol)
   Genes: Bacteroid_bll3059

15. Bacteroid_GTP89H
   Bacteroid_gtp + Bacteroid_h2o => Bacteroid_fpymntp  (cytosol)
   Genes: Bacteroid_bll5522